KBase model GCF_000014865.1: Terpenoid backbone biosynthesis
Organism: Magnetococcus marinus MC-1
12 reactions and 8 genes.
The model file names no subsystems; reactions are grouped by the subsystem or pathway that their identifiers have in BiGG, VMH, KEGG or MetaCyc, so a group may be only a fragment of its pathway.

1. dimethyallyl diphosphate:NADP+ oxidoreductase, EC 1.17.1.2
   NADPH + H+ + 1-Hydroxy-2-methyl-2-butenyl 4-diphosphate → H2O + NADP + DMAPP  (cytosol)
   Genes: MMC1_RS17555

2. Dimethylallyl-diphosphate:isopentenyl-diphosphate, EC 2.5.1.1
   Isopentenyldiphosphate + DMAPP → PPi + H+ + Geranyldiphosphate  (cytosol)
   Genes: MMC1_RS05370

3. Geranyl-diphosphate:isopentenyl-diphosphate geranyltrans-transferase, EC 2.5.1.10
   Isopentenyldiphosphate + Geranyldiphosphate → PPi + H+ + Farnesyldiphosphate  (cytosol)
   Genes: MMC1_RS05370

4. trans,trans-Farnesyl-diphosphate:isopentenyl-diphosphate farnesyltranstransferase, EC 2.5.1.29
   Isopentenyldiphosphate + Farnesyldiphosphate → PPi + H+ + Geranylgeranyl diphosphate  (cytosol)
   Genes: MMC1_RS01225

5. Undecaprenyl diphosphate synthase, EC 2.5.1.31
   8 Isopentenyldiphosphate + Farnesyldiphosphate ⇌ 8 PPi + 8 H+ + Bactoprenyl diphosphate  (cytosol)
   Genes: MMC1_RS09405

6. 1-Deoxy-D-xylulose-5-phosphate isomeroreductase, EC 1.1.1.267
   NADP + 2-C-methyl-D-erythritol4-phosphate ⇌ NADPH + H+ + 1-deoxy-D-xylulose5-phosphate  (cytosol)
   Genes: MMC1_RS09415

7. 1-hydroxy-2-methyl-2-(E)-butenyl 4-diphosphate reductase (dmpp), EC 1.17.1.2
   NADH + H+ + 1-Hydroxy-2-methyl-2-butenyl 4-diphosphate → H2O + NAD + DMAPP  (cytosol)
   Genes: MMC1_RS17555

8. isopentenyl-diphosphate:NAD+ oxidoreductase, EC 1.17.1.2
   NADH + H+ + 1-Hydroxy-2-methyl-2-butenyl 4-diphosphate → H2O + NAD + Isopentenyldiphosphate  (cytosol)
   Genes: MMC1_RS17555

9. CTP: 2-C-Methyl-D-erythritol 4-phosphate cytidylyltransferase, EC 2.7.7.60
   CTP + 2-C-methyl-D-erythritol4-phosphate ⇌ PPi + 4--cytidine5-diphospho-2-C-methyl-D-erythritol  (cytosol)
   Genes: MMC1_RS13665

10. ATP:4-(Cytidine 5'-diphospho)-2-C-methyl-D-erythritol 2-phosphotransferase, EC 2.7.1.148
   ATP + 4--cytidine5-diphospho-2-C-methyl-D-erythritol ⇌ ADP + H+ + 2-phospho-4--cytidine5-diphospho-2-C-methyl-D-erythritol  (cytosol)
   Genes: MMC1_RS04175

11. 2-Phospho-4-(cytidine 5'-diphospho)-2-C-methyl-D-erythritol CMP-lyase (cyclizing), EC 4.6.1.12
   2-phospho-4--cytidine5-diphospho-2-C-methyl-D-erythritol ⇌ CMP + 2-C-methyl-D-erythritol2-4-cyclodiphosphate  (cytosol)
   Genes: MMC1_RS13670

12. isopentenyl-diphosphate:NAD(P)+ oxidoreductase, EC 1.17.1.2
   NADPH + H+ + 1-Hydroxy-2-methyl-2-butenyl 4-diphosphate → H2O + NADP + Isopentenyldiphosphate  (cytosol)
   Genes: MMC1_RS17555

Genes: MMC1_RS17555, MMC1_RS01225, MMC1_RS09415, MMC1_RS13670, MMC1_RS04175, MMC1_RS13665, MMC1_RS05370, MMC1_RS09405